Sulfur metabolism in Streptococcus agalactiae str Gottschalk 2864
Subsystem of AGORA2 Streptococcus agalactiae str Gottschalk 2864, a genome-scale metabolic model of Streptococcus agalactiae str Gottschalk 2864, version 2.01. It holds 5 reactions and 10 genes.

1. S-Alkyl-L-cysteine S-oxide alkyl-sulfenate-lyase
   S-Alkyl-L-cysteine S-oxide <-> 2-aminoacrylic acid + Alkyl sulfenate  (cytosol)
   Genes: SAG0212_RS120170 or WP_000568324.1

2. thiol-containing-reductant:hydroperoxide oxidoreductase
   2 Aryl thiol + Hydroperoxide <-> Water + alcohol + Oxidized thiol-containing reductant (R-S-S-R)  (cytosol)
   Genes: ahpC [WP_000060538.1]

3. 2-mercaptoethanesulfonate,acetoacetate:NADP+ oxidoreductase
   Acetoacetate + Coenzyme M + Nicotinamide adenine dinucleotide phosphate <-> Carbon dioxide + Nicotinamide adenine dinucleotide phosphate - reduced + 2-(2-Oxopropylthio)ethanesulfonate  (cytosol)
   Genes: WP_000272353.1

4. Thioredoxin reductase (EC 1.8.1.9)
   proton + Nicotinamide adenine dinucleotide phosphate - reduced + Oxidized thioredoxin <-> Nicotinamide adenine dinucleotide phosphate + Reduced thioredoxin  (cytosol)
   Genes: SAG0212_RS117665 or SAG0212_RS119745
   MetaNetX MNXR84310

5. Thiosulfate thiol sulfurtransferase
   2 Reduced glutathione + thiosulfate(2-) <-> Oxidized glutathione + Hydrogen sulfide + Sulfite  (cytosol)
   Genes: SAG0212_RS116210 or WP_000639602.1 or WP_000863499.1 or WP_000173341.1
   MetaNetX MNXR84885

Genes: SAG0212_RS120170, WP_000568324.1, ahpC, WP_000272353.1, SAG0212_RS117665, SAG0212_RS119745, SAG0212_RS116210, WP_000639602.1, WP_000863499.1, WP_000173341.1